AGORA2 Enterococcus faecalis B1376: genome-scale metabolic model of Enterococcus faecalis B1376 (version 2.01)
AGORA2 reconstructs the metabolism of human-associated microbes: drafts from KBase/ModelSEED refined with the DEMETER pipeline (Heinken et al. 2023, PMID 36658342).

The model has 1233 reactions, 1065 metabolites and 788 genes. Metabolites by compartment: cytosol 900, extracellular space 165.

Subsystems (reactions, genes):
- Exchange/demand reaction: 180, 126
- Transport, extracellular: 174, 182
- Glycerophospholipid metabolism: 155, 21
- Fatty acid synthesis: 109, 6
- Nucleotide interconversion: 71, 37
- Cell wall biosynthesis: 64, 29
- Glycolysis/gluconeogenesis: 30, 36
- Ubiquinone and other terpenoid-quinone biosynthesis: 24, 11
- Folate metabolism: 22, 17
- Pyrimidine synthesis: 22, 15
- Pentose phosphate pathway: 20, 16
- Peptide metabolism: 18, 2
- Pyruvate metabolism: 17, 23
- Pyrimidine catabolism: 16, 12
- Valine, leucine, and isoleucine metabolism: 14, 7
- Arginine and proline metabolism: 14, 19
- Purine catabolism: 12, 12
- Aminosugar metabolism: 12, 16
- Terpenoid backbone biosynthesis: 12, 6
- Vitamin B12 metabolism: 11, 1
- CoA synthesis: 11, 12
- Purine synthesis: 11, 12
- Methionine and cysteine metabolism: 11, 16
- Reactions with no subsystem: 11, 10
- Phenylalanine metabolism: 11, 14
- Fructose and mannose metabolism: 11, 9
- NAD metabolism: 11, 9
- Glycine, serine, alanine, and threonine metabolism: 10, 8
- Starch and sucrose metabolism: 10, 12
- Thiamine metabolism: 9, 10
- Galactose metabolism: 8, 13
- Lysine metabolism: 7, 6
- Pentose and glucuronate interconversions: 7, 9
- Heme synthesis: 7, 2
- Alanine and aspartate metabolism: 6, 7
- Glutamate metabolism: 6, 6
- Drug metabolism: 6, 7
- Vitamin B2 metabolism: 6, 7
- Tyrosine metabolism: 5, 6
- Squalene and cholesterol synthesis: 5, 5
- Propanoate metabolism: 4, 4
- Nucleotide salvage pathway: 4, 4
- Glutathione metabolism: 4, 4
- Citric acid cycle: 4, 6
- Cholesterol metabolism: 4, 5
- Urea cycle: 4, 1
- Fatty acid oxidation: 3, 5
- Butanoate metabolism: 3, 2
- Plant polysaccharide degradation: 3, 0
- Inositol phosphate metabolism: 3, 1
- Glyoxylate and dicarboxylate metabolism: 3, 2
- ROS detoxification: 3, 3
- Benzoate degradation: 2, 2
- Vitamin B6 metabolism: 2, 1
- Nucleotide sugar metabolism: 2, 3
- tRNA Charging: 2, 1
- Selenoamino acid metabolism: 2, 2
- Unassigned: 2, 5
- Aminobenzoate degradation: 1, 1
- Ascorbate and aldarate metabolism: 1, 1
- Beta-alanine metabolism: 1, 1
- Biotin metabolism: 1, 3
- Heparan sulfate degradation: 1, 3
- Tetrahydrobiopterin metabolism: 1, 1
- Miscellaneous: 1, 0
- Biosynthesis of siderophore group nonribosomal peptides: 1, 1
- Oxidative phosphorylation: 1, 1
- Lipoate metabolism: 1, 2
- Lipopolysaccharide biosynthesis: 1, 1
- Others: 1, 1
- Sulfur metabolism: 1, 2